Murein Biosynthesis in an organism or community that the file does not name
Subsystem of target_model_Cluster23_nrps_ladderane (kaist-sbml/gem), a genome-scale metabolic model of an organism or community that the file does not name. It holds 10 reactions and 9 genes.

1. murein D,D-carboxypeptidase (murein5p3p) (MDDCP5)
   H2O + two linked disacharide pentapeptide and tripeptide murein units (uncrosslinked, middle of chain) => two linked disacharide tetrapeptide and tripeptide murein units (uncrosslinked, middle of chain) + D-Alanine  (cytoplasm)
   Genes: SVEN_RS16130 or SVEN_RS02025 or SVEN_RS22435

2. murein polymerizing transglycosylase (MPTG)
   2 Undecaprenyl-diphospho-N-acetylmuramoyl-(N-acetylglucosamine)-L-ala-D-glu-meso-2,6-diaminopimeloyl-D-ala-D-ala => 2 H+ + 2 Undecaprenyl diphosphate + two linked disacharide pentapeptide murein units (uncrosslinked, middle of chain)  (cytoplasm)
   Genes: SVEN_RS17945 or SVEN_RS24780 or SVEN_RS07470 or SVEN_RS10815 or SVEN_RS18140

3. murein crosslinking transpeptidase 1A:(A2pm->D-ala) (MCTP1A)
   two linked disacharide pentapeptide murein units (uncrosslinked, middle of chain) => two disacharide linked murein units, pentapeptide crosslinked tetrapeptide (A2pm->D-ala) (middle of chain) + D-Alanine  (cytoplasm)
   Genes: SVEN_RS17945 or SVEN_RS24780 or SVEN_RS07470 or SVEN_RS11745

4. murein D,D-carboxypeptidase (murein5px4p) (MDDCP1)
   H2O + two disacharide linked murein units, pentapeptide crosslinked tetrapeptide (A2pm->D-ala) (middle of chain) => two disacharide linked murein units, tetrapeptide corsslinked tetrapeptide (A2pm->D-ala) (middle of chain) + D-Alanine  (cytoplasm)
   Genes: SVEN_RS16130 or SVEN_RS02025 or SVEN_RS22435

5. murein crosslinking transpeptidase 1B:(A2pm->A2pm) (MCTP1B)
   two linked disacharide pentapeptide murein units (uncrosslinked, middle of chain) => two disacharide linked murein units, pentapeptide corsslinked tripeptide (A2pm->A2pm) (middle of chain) + D-Alanyl-D-alanine  (cytoplasm)
   Genes: SVEN_RS17945 or SVEN_RS24780 or SVEN_RS07470

6. murein D,D-carboxypeptidase (murein5p5p) (MDDCP3)
   two linked disacharide pentapeptide murein units (uncrosslinked, middle of chain) + H2O => D-Alanine + two linked disacharide pentapeptide and tetrapeptide murein units (uncrosslinked, middle of chain)  (cytoplasm)
   Genes: SVEN_RS16130 or SVEN_RS02025 or SVEN_RS22435

7. murein D,D-carboxypeptidase (murein5p4p) (MDDCP4)
   H2O + two linked disacharide pentapeptide and tetrapeptide murein units (uncrosslinked, middle of chain) => two linked disacharide tetrapeptide murein units (uncrosslinked, middle of chain) + D-Alanine  (cytoplasm)
   Genes: SVEN_RS16130 or SVEN_RS02025 or SVEN_RS22435

8. murein polymerizing transglycosylase 2 (three linked units) (MPTG2)
   two linked disacharide pentapeptide murein units (uncrosslinked, middle of chain) + Undecaprenyl-diphospho-N-acetylmuramoyl-(N-acetylglucosamine)-L-ala-D-glu-meso-2,6-diaminopimeloyl-D-ala-D-ala => H+ + three linked disacharide pentapeptide murein units (uncrosslinked, middle of chain) + Undecaprenyl diphosphate  (cytoplasm)
   Genes: SVEN_RS17945 or SVEN_RS24780 or SVEN_RS07470 or SVEN_RS10815 or SVEN_RS18140

9. murein crosslinking transpeptidase 1A:(A2pm->D-ala) (MCTP2A)
   three linked disacharide pentapeptide murein units (uncrosslinked, middle of chain) => three disacharide linked murein units (pentapeptide crosslinked tetrapeptide (A2pm->D-ala) tetrapeptide corsslinked tetrapeptide (A2pm->D-ala)) (middle of chain) + 2 D-Alanine  (cytoplasm)
   Genes: SVEN_RS17945 or SVEN_RS24780 or SVEN_RS07470 or SVEN_RS11745

10. murein D,D-carboxypeptidase (murein5px4px4p) (MDDCP2)
   three disacharide linked murein units (pentapeptide crosslinked tetrapeptide (A2pm->D-ala) tetrapeptide corsslinked tetrapeptide (A2pm->D-ala)) (middle of chain) + H2O => D-Alanine + three disacharide linked murein units (tetrapeptide crosslinked tetrapeptide (A2pm->D-ala) & tetrapeptide corsslinked tetrapeptide (A2pm->D-ala)) (middle of chain)  (cytoplasm)
   Genes: SVEN_RS16130 or SVEN_RS02025 or SVEN_RS22435